One subsystem of AGORA2 Salmonella enterica subsp enterica serovar Enteritidis str CDC 2010K 1580, a genome-scale metabolic model of Salmonella enterica subsp enterica serovar Enteritidis str CDC 2010K 1580, version 2.01: 15 reactions and 12 genes.

reaction | equation | compartment | EC | gene rule | PMID
4-hydroxy-tetrahydrodipicolinate synthase | L-Aspartate 4-semialdehyde + Pyruvate <=> 4-hydroxy-tetrahydrodipicolinate + Water + proton | cytosol | - | 882876.3.3949.peg | -
4-hydroxy-tetrahydrodipicolinate reductase | 4-hydroxy-tetrahydrodipicolinate + proton + Nicotinamide adenine dinucleotide - reduced <=> Water + Nicotinamide adenine dinucleotide + 2,3,4,5-Tetrahydrodipicolinate | cytosol | - | 882876.3.494.peg | -
tetrahydrodipicolinate succinylase | Water + Succinyl-CoA + 2,3,4,5-Tetrahydrodipicolinate => Coenzyme A + N-Succinyl-2-L-amino-6-oxoheptanedioate | cytosol | 2.3.1.117 | 882876.3.660.peg | -
succinyldiaminopimelate transaminase | 2-Oxoglutarate + N-Succinyl-LL-2,6-diaminoheptanedioate <=> L-glutamate + N-Succinyl-2-L-amino-6-oxoheptanedioate | cytosol | 2.6.1.17 | 882876.3.118_8.peg | -
5-aminopentanoate:2-oxoglutarate aminotransferase | 5-Aminopentanoate + 2-Oxoglutarate <=> L-glutamate + 5-Oxopentanoate | cytosol | 2.6.1.48 | - | -
glutarate-semialdehyde:NAD+ oxidoreductase | Water + Nicotinamide adenine dinucleotide + 5-Oxopentanoate <=> Glutarate + 2 proton + Nicotinamide adenine dinucleotide - reduced | cytosol | 1.2.1.20 | - | -
glutaryl-CoA synthetase | ATP + Coenzyme A + Glutarate => ADP + glutaryl-CoA(5-) + hydrogenphosphate | cytosol | 6.2.1.6 | - | -
N-acetyl-L,L-diaminopimelate deacetylase | Water + N6-Acetyl-LL-2,6-diaminoheptanedioate <=> LL-2,6-Diaminoheptanedioate + Acetate | cytosol | 3.5.1.47 | 882876.3.3821_17.peg | -
diaminopimelate epimerase | LL-2,6-Diaminoheptanedioate <=> meso-2,6-Diaminoheptanedioate | cytosol | 5.1.1.7 | SEEE1580_RS41610 | -
diaminopimelate decarboxylase | meso-2,6-Diaminoheptanedioate + proton => Carbon dioxide + L-lysine | cytosol | 4.1.1.20 | 882876.3.1674_21.peg or 882876.3.737_21.peg | -
Lysine 2,3-aminomutase (EC 5.4.3.2) | L-lysine <=> (3S)-3,6-Diaminohexanoate | cytosol | 5.4.3.2 | SEEE1580_RS40765 | -
lysine decarboxylase | proton + L-lysine => 1,5-Diaminopentane + Carbon dioxide | cytosol | 4.1.1.18 | SEEE1580_RS39820 or SEEE1580_RS27080 | -
Cadaverine aminotranferase | 1,5-Diaminopentane + 2-Oxoglutarate => L-glutamate + Water + proton + Piperideine | cytosol | - | - | -
Piperideine dehydrogenase | 2 Water + Nicotinamide adenine dinucleotide + Piperideine => 5-Aminopentanoate + proton + Nicotinamide adenine dinucleotide - reduced | cytosol | 1.5.1 | - | -
succinyl-diaminopimelate desuccinylase | Water + N-Succinyl-LL-2,6-diaminoheptanedioate => LL-2,6-Diaminoheptanedioate + Succinate | cytosol | 3.5.1.18 | 882876.3.3943.peg | -

Genes: 882876.3.494.peg, 882876.3.3949.peg, 882876.3.3821_17.peg, 882876.3.1674_21.peg, 882876.3.737_21.peg, SEEE1580_RS41610, SEEE1580_RS40765, SEEE1580_RS39820, SEEE1580_RS27080, 882876.3.3943.peg, 882876.3.118_8.peg, 882876.3.660.peg

Subsystem: Lysine metabolism